Path2Models BMID000000141412: Streptomycin biosynthesis
Organism: Staphylococcus aureus (strain JH9)
3 reactions and 4 genes.
The model assigns no subsystems; reactions are grouped by the KEGG pathway of their KEGG reaction, so a group may be only a fragment of its pathway. Arrows are two-way because the pipeline did not curate directions.

1. ATP:D-glucose 6-phosphotransferase, EC 2.7.1.1, 2.7.1.2
   H(+) + beta-D-glucose 6-phosphate(2-) + ADP ⇌ ATP + D-glucopyranose  (intracellular)
   Genes: SaurJH9_1605

2. 1D-myo-Inositol 3-phosphate phosphohydrolase, EC 3.1.3.25
   H2O + 1D-myo-inositol 3-phosphate(2-) ⇌ myo-inositol + phosphate  (intracellular)
   Genes: SaurJH9_1167 or SaurJH9_2335

3. alpha-D-Glucose 1-phosphate 1,6-phosphomutase, EC 5.4.2.2, 5.4.2.5
   beta-D-glucose 6-phosphate(2-) ⇌ alpha-D-glucose 1-phosphate(2-)  (intracellular)
   Genes: SaurJH9_2517

Genes: SaurJH9_1605, SaurJH9_1167, SaurJH9_2335, SaurJH9_2517